Cofactor and Prosthetic Group Biosynthesis in Saccharomyces cerevisiae S288C
Subsystem of L.1528 (cdanielmachado/yeast_36_strains), a genome-scale metabolic model of Saccharomyces cerevisiae S288C. It holds 63 reactions and 50 genes.
The model file names no subsystems; reactions are grouped by the subsystem or pathway that their identifiers have in BiGG, VMH, KEGG or MetaCyc, so a group may be only a fragment of its pathway.

1. 4-amino-4-deoxychorismate synthase (ADCS), EC 2.6.1.85
   Chorismate + L-Glutamine → 4-amino-4-deoxychorismate + L-Glutamate  (cytosol)
   Genes: ABZ1 [YNR033W]

2. 4-aminobenzoate synthase (ADCL), EC 4.1.3.38
   4-amino-4-deoxychorismate → 4-Aminobenzoate + H+ + Pyruvate  (cytosol)
   Genes: ABZ2 [YMR289W]

3. Dihydrofolate synthase (DHFS), EC 6.3.2.12, 6.3.2.17
   ATP + Dihydropteroate + L-Glutamate → ADP + 7,8-Dihydrofolate + H+ + Phosphate  (cytosol)

4. Dihydrofolate reductase (DHFR), EC 1.5.1.3
   7,8-Dihydrofolate + H+ + NADPH → NADP+ + 5,6,7,8-Tetrahydrofolate  (cytosol)
   Genes: DFR1 [YOR236W]

5. Gamma-glutamylcysteine synthetase (GLUCYS), EC 6.3.2.2
   ATP + L-Cysteine + L-Glutamate → ADP + Gamma-L-Glutamyl-L-cysteine + H+ + Phosphate  (cytosol)
   Genes: GSH1 [YJL101C]

6. Glutathione synthetase (GTHS), EC 6.3.2.3
   ATP + Gamma-L-Glutamyl-L-cysteine + Glycine → ADP + Reduced glutathione + H+ + Phosphate  (cytosol)
   Genes: GSH2 [YOL049W]

7. S-Formylglutathione hydralase (SFGTHi), EC 3.1.2.12
   S-Formylglutathione + H2O ⇌ Formate + Reduced glutathione + H+  (cytosol)
   Genes: YJL068C

8. Glutamyl-tRNA synthetase (GLUTRS), EC 6.1.1, 6.1.1.17, 6.1.1.24
   ATP + L-Glutamate + TRNA (Glu) → AMP + L-Glutamyl-tRNA(Glu) + Diphosphate  (cytosol)
   Genes: GUS1 [YGL245W]

9. O-Phospho-4-hydroxy-L-threonine:2-oxoglutarate aminotransferase (OHPBAT), EC 2.6.1.52
   L-Glutamate + 2-Oxo-3-hydroxy-4-phosphobutanoate ⇌ 2-Oxoglutarate + O-Phospho-4-hydroxy-L-threonine  (cytosol)
   Genes: SER1 [YOR184W]

10. 4-Hydroxy-L-threonine synthase (4HTHRS), EC 4.2.3, 4.2.3.1
   H2O + O-Phospho-4-hydroxy-L-threonine → 4-Hydroxy-L-threonine + Phosphate  (cytosol)
   Genes: THR4 [YCR053W]

11. Adenosylmethionine-8-amino-7-oxononanoate transaminase (AMAOTr), EC 2.6.1.62
   8-Amino-7-oxononanoate + S-Adenosyl-L-methionine ⇌ S-Adenosyl-4-methylthio-2-oxobutanoate + 7,8-Diaminononanoate  (cytosol)
   Genes: BIO3 [YNR058W]

12. Dethiobiotin synthase (DBTS), EC 6.3.3.3
   ATP + CO2 + 7,8-Diaminononanoate ⇌ ADP + Dethiobiotin + 3 H+ + Phosphate  (cytosol)
   Genes: BIO4 [YNR057C]

13. Chorismate pyruvate lyase (CHRPL), EC 4.1.3.40
   Chorismate → 4-Hydroxybenzoate + Pyruvate  (cytosol)

14. 3,4-Dihydroxy-2-butanone-4-phosphate synthase (DB4PS), EC 4.1.99.12
   D-Ribulose 5-phosphate → 3,4-dihydroxy-2-butanone 4-phosphate + Formate + H+  (cytosol)
   Genes: RIB3 [YDR487C]

15. Riboflavin synthase (RBFSa), EC 2.5.1.78, 2.5.1.9
   4-(1-D-Ribitylamino)-5-aminouracil + 3,4-dihydroxy-2-butanone 4-phosphate → 6,7-Dimethyl-8-(1-D-ribityl)lumazine + 2 H2O + Phosphate  (cytosol)
   Genes: RIB4 [YOL143C]

16. Riboflavin synthase (RBFSb), EC 2.5.1.9
   2 6,7-Dimethyl-8-(1-D-ribityl)lumazine → 4-(1-D-Ribitylamino)-5-aminouracil + Riboflavin  (cytosol)
   Genes: RIB5 [YBR256C]

17. Riboflavin kinase (RBFK), EC 2.7.1.26
   ATP + Riboflavin → ADP + FMN + H+  (cytosol)
   Genes: FMN1 [YDR236C]

18. FMN adenylyltransferase (FMNAT), EC 2.7.7.2
   ATP + FMN + H+ → FAD + Diphosphate  (cytosol)
   Genes: FAD1 [YDL045C]

19. FMN reductase (FMNRx), EC 1.5.1.-, 1.5.1.36, 1.5.1.39
   FMN + H+ + NADH → Reduced FMN + NAD+  (cytosol)
   Genes: LOT6 [YLR011W]

20. FMN reductase (FMNRx2), EC 1.5.1.-, 1.5.1.38, 1.5.1.39
   FMN + H+ + NADPH → Reduced FMN + NADP+  (cytosol)
   Genes: LOT6 [YLR011W]

21. Glutathione oxidoreductase (GTHOr), EC 1.8.1.7
   Oxidized glutathione + H+ + NADPH → 2 Reduced glutathione + NADP+  (cytosol)
   Genes: (GLR1 [YPL091W] and GRX3 [YDR098C]) or (GLR1 [YPL091W] and GRX2 [YDR513W]) or (GLR1 [YPL091W] and GRX1 [YCL035C]) or (GLR1 [YPL091W] and GRX4 [YER174C])

22. GTP cyclohydrolase I (GTPCI), EC 3.5.4.16
   GTP + H2O → 2-Amino-4-hydroxy-6-(erythro-1,2,3-trihydroxypropyl)dihydropteridine triphosphate + Formate + H+  (cytosol)
   Genes: FOL2 [YGR267C]

23. Dihydroneopterin triphosphate pyrophosphatase (DNTPPA), EC 3.6.1.67
   2-Amino-4-hydroxy-6-(erythro-1,2,3-trihydroxypropyl)dihydropteridine triphosphate + H2O → Dihydroneopterin monophosphate + H+ + Diphosphate  (cytosol)

24. Dihydroneopterin monophosphate dephosphorylase (DNMPPA), EC 3.6.1, 3.6.1.-
   Dihydroneopterin monophosphate + H2O → Dihydroneopterin + Phosphate  (cytosol)
   Genes: GET3 [YDL100C]

25. Hydroxyethylthiazole kinase (HETZK), EC 2.7.1.50
   4-Methyl-5-(2-hydroxyethyl)-thiazole + ATP → 4-Methyl-5-(2-phosphoethyl)-thiazole + ADP + H+  (cytosol)
   Genes: THI6 [YPL214C]

26. Thiamine-phosphate diphosphorylase (TMPPP), EC 2.5.1.3
   2-Methyl-4-amino-5-hydroxymethylpyrimidine diphosphate + 4-Methyl-5-(2-phosphoethyl)-thiazole + H+ → Diphosphate + Thiamin monophosphate  (cytosol)
   Genes: THI6 [YPL214C]

27. Thiamine-phosphate kinase (TMPK), EC 2.7.4.16
   ATP + Thiamin monophosphate ⇌ ADP + Thiamine diphosphate  (cytosol)

28. Hydroxymethylpyrimidine kinase (ATP) (HMPK1), EC 2.7.1.49
   4-Amino-5-hydroxymethyl-2-methylpyrimidine + ATP → 4-Amino-2-methyl-5-phosphomethylpyrimidine + ADP + H+  (cytosol)
   Genes: THI21 [YPL258C] or THI20 [YOL055C] or THI22 [YPR121W]

29. Phosphomethylpyrimidine kinase (PMPK), EC 2.7.4.7
   4-Amino-2-methyl-5-phosphomethylpyrimidine + ATP → 2-Methyl-4-amino-5-hydroxymethylpyrimidine diphosphate + ADP  (cytosol)
   Genes: THI20 [YOL055C] or THI21 [YPL258C]

30. Isopentenyl-diphosphate D-isomerase (IPDDI), EC 5.3.3.2
   Isopentenyl diphosphate ⇌ Dimethylallyl diphosphate  (cytosol)
   Genes: IDI1 [YPL117C]

31. Dimethylallyltranstransferase (DMATT), EC 2.5.1.1
   Dimethylallyl diphosphate + Isopentenyl diphosphate → Geranyl diphosphate + Diphosphate  (cytosol)
   Genes: ERG20 [YJL167W]

32. Geranyltranstransferase (GRTT), EC 2.5.1.10
   Geranyl diphosphate + Isopentenyl diphosphate → Farnesyl diphosphate + Diphosphate  (cytosol)
   Genes: ERG20 [YJL167W]

33. 3-methyl-2-oxobutanoate hydroxymethyltransferase (MOHMT), EC 2.1.2.11
   3-Methyl-2-oxobutanoate + H2O + 5,10-Methylenetetrahydrofolate → 2-Dehydropantoate + 5,6,7,8-Tetrahydrofolate  (cytosol)
   Genes: ECM31 [YBR176W]

34. 2-dehydropantoate 2-reductase (DPR), EC 1.1.1.169
   2-Dehydropantoate + H+ + NADPH → NADP+ + (R)-Pantoate  (cytosol)
   Genes: PAN5 [YHR063C]

35. Pantothenate synthase (PANTS), EC 6.3.2.1
   Beta-Alanine + ATP + (R)-Pantoate → AMP + H+ + (R)-Pantothenate + Diphosphate  (cytosol)
   Genes: PAN6 [YIL145C]

36. Pantothenate kinase (PNTK), EC 2.7.1.33
   ATP + (R)-Pantothenate → D-4'-Phosphopantothenate + ADP + H+  (cytosol)
   Genes: CAB1 [YDR531W]

37. Phosphopantothenate-cysteine ligase (PPNCL2), EC 6.3.2.5
   D-4'-Phosphopantothenate + CTP + L-Cysteine → N-((R)-4-Phosphopantothenoyl)-L-cysteine + CMP + H+ + Diphosphate  (cytosol)

38. Phosphopantothenoylcysteine decarboxylase (PPCDC), EC 4.1.1.36
   N-((R)-4-Phosphopantothenoyl)-L-cysteine + H+ → CO2 + Pantetheine 4'-phosphate  (cytosol)

39. Pantetheine-phosphate adenylyltransferase (PTPATi), EC 2.7.7.3
   ATP + H+ + Pantetheine 4'-phosphate → Dephospho-CoA + Diphosphate  (cytosol)

40. Dephospho-CoA kinase (DPCOAK), EC 2.7.1.24
   ATP + Dephospho-CoA → ADP + CoA + H+  (cytosol)

41. NAD kinase (NADK), EC 2.7.1.23
   ATP + NAD+ → ADP + H+ + NADP+  (cytosol)
   Genes: YEF1 [YEL041W] or UTR1 [YJR049C] or POS5 [YPL188W]

42. NAD nucleosidase (NADN), EC 3.2.2.5, 3.2.2.6, 3.5.1.-
   H2O + NAD+ → ADPribose + H+ + Nicotinamide  (cytosol)

43. Nicotinamidase (NNAM), EC 3.5.1.19
   H2O + Nicotinamide ⇌ Nicotinate + Ammonium  (cytosol)
   Genes: PNC1 [YGL037C]

44. NADP phosphatase (NADPPPS), EC 3.1.3.-, 3.1.3.1, 3.1.3.2
   H2O + NADP+ → NAD+ + Phosphate  (cytosol)

45. NAD synthase (nh3) (NADS1), EC 6.3.1.5, 6.3.5.1
   ATP + Deamino-NAD+ + Ammonium → AMP + H+ + NAD+ + Diphosphate  (cytosol)
   Genes: QNS1 [YHR074W]

46. Pyrimidine phosphatase (PMDPHT), EC 3.1.3.-, 3.1.3.104
   5-Amino-6-(5'-phosphoribitylamino)uracil + H2O → 4-(1-D-Ribitylamino)-5-aminouracil + Phosphate  (cytosol)

47. Porphobilinogen synthase (PPBNGS), EC 4.2.1.24
   2 5-Amino-4-oxopentanoate → 2 H2O + H+ + Porphobilinogen  (cytosol)
   Genes: HEM2 [YGL040C]

48. Hydroxymethylbilane synthase (HMBS), EC 2.5.1.61, 4.3.1.8
   H2O + 4 Porphobilinogen → Hydroxymethylbilane + 4 Ammonium  (cytosol)
   Genes: HEM3 [YDL205C]

49. Uroporphyrinogen-III synthase (UPP3S), EC 4.2.1.75
   Hydroxymethylbilane → H2O + Uroporphyrinogen III  (cytosol)
   Genes: HEM4 [YOR278W]

50. Uroporphyrinogen methyltransferase (UPP3MT), EC 2.1.1.107
   2 S-Adenosyl-L-methionine + Uroporphyrinogen III → 2 S-Adenosyl-L-homocysteine + Dihydrosirohydrochlorin + H+  (cytosol)
   Genes: MET1 [YKR069W] Closed in the default model.

51. Uroporphyrinogen decarboxylase (uroporphyrinogen III) (UPPDC1), EC 4.1.1.37
   4 H+ + Uroporphyrinogen III → 4 CO2 + Coproporphyrinogen III  (cytosol)
   Genes: HEM12 [YDR047W]

52. Coproporphyrinogen oxidase (O2 required) (CPPPGO), EC 1.3.3.3
   Coproporphyrinogen III + 2 H+ + O2 → 2 CO2 + 2 H2O + Protoporphyrinogen IX  (cytosol)
   Genes: HEM13 [YDR044W]

53. Pyridoxal kinase (PYDXK), EC 2.7.1.35
   ATP + Pyridoxal → ADP + H+ + Pyridoxal 5'-phosphate  (cytosol)

54. Pyridoxine 5'-phosphate oxidase (PDX5POi), EC 1.4.3.5
   O2 + Pyridoxine 5'-phosphate ⇌ Hydrogen peroxide + Pyridoxal 5'-phosphate  (cytosol)
   Genes: PDX3 [YBR035C]

55. Pyridoxine kinase (PYDXNK), EC 2.7.1.35
   ATP + Pyridoxine → ADP + H+ + Pyridoxine 5'-phosphate  (cytosol)

56. Quinolinate synthase (QULNS), EC 2.5.1.72
   Dihydroxyacetone phosphate + Iminoaspartate → 2 H2O + Phosphate + Quinolinate  (cytosol)

57. Nicotinate-nucleotide diphosphorylase (carboxylating) (NNDPR), EC 2.4.2.19
   2 H+ + 5-Phospho-alpha-D-ribose 1-diphosphate + Quinolinate → CO2 + Nicotinate D-ribonucleotide + Diphosphate  (cytosol)
   Genes: BNA6 [YFR047C]

58. Ribosylnicotinamide kinase (RNMK), EC 2.7.1.22
   ATP + N Ribosylnicotinamide → ADP + H+ + NMN  (cytosol)
   Genes: NRK1 [YNL129W]

59. Nicotinamide-nucleotide adenylyltransferase (NMNAT), EC 2.7.7.1, 2.7.7.18
   ATP + H+ + NMN → NAD+ + Diphosphate  (cytosol)
   Genes: NMA2 [YGR010W]

60. Sirohydrochlorin ferrochelatase (SHCHF), EC 4.99.1.4
   Fe2+ + Sirohydrochlorin → 3 H+ + Siroheme C42H36FeN4O16  (cytosol)
   Genes: MET8 [YBR213W]

61. Hypothetical enyme (HYPOE), EC 3.1.3.74
   H2O + Pyridoxamine 5'-phosphate → Phosphate + Pyridoxamine  (cytosol)

62. Pyridoxamine kinase (PYDAMK), EC 2.7.1.35
   ATP + Pyridoxamine → ADP + H+ + Pyridoxamine 5'-phosphate  (cytosol)

63. Pyridoxamine 5'-phosphate oxidase (PYAM5PO), EC 1.4.3.5
   H2O + O2 + Pyridoxamine 5'-phosphate → Hydrogen peroxide + Ammonium + Pyridoxal 5'-phosphate  (cytosol)
   Genes: PDX3 [YBR035C]